One subsystem of AGORA2 Staphylococcus aureus M0075, a genome-scale metabolic model of Staphylococcus aureus M0075, version 2.01: 6 reactions and 5 genes.

1. Dimethylallyltranstransferase, EC 2.5.1.1
   Dimethylallyl diphosphate + Isopentenyl diphosphate → Geranyl diphosphate + Diphosphate  (cytosol)
   Genes: unknown gene and I889_RS07060 and unknown genes

2. Geranyltranstransferase, EC 2.5.1.10
   Geranyl diphosphate + Isopentenyl diphosphate → Farnesyl diphosphate + Diphosphate  (cytosol)
   Genes: unknown genes and I889_RS07060

3. farnesyl-diphosphate:farnesyl-diphosphate farnesyltransferase (4,4-diapophytoene forming)
   2 Farnesyl diphosphate → Dehydrosqualene + 2 Diphosphate  (cytosol)
   Genes: I889_RS12535

4. Farnesyltranstransferase, EC 2.5.1.29
   Farnesyl diphosphate + Isopentenyl diphosphate → 2-trans,6-trans,10-trans-geranylgeranyl diphosphate(3-) + Diphosphate  (cytosol)
   Genes: I889_RS06805 or I889_RS06815

5. Farnesyltranstransferase (Trans, Trans, Cis-Geranylgeranyl Diphosphate-Generating), EC 2.5.1.-
   Farnesyl diphosphate + Isopentenyl diphosphate → Diphosphate + trans,trans,cis-Geranylgeranyl diphosphate  (cytosol)
   Genes: I889_RS05780

6. (R)-Mevalonate:NADP+ Oxidoreductase (Coa Acylating), EC 1.1.1.34
   CoA + (R)-mevalonate + 2 NADP+ ⇌ 2 H+ + Hydroxymethylglutaryl-CoA + 2 NADPH  (cytosol)

Genes: I889_RS07060, I889_RS12535, I889_RS06805, I889_RS06815, I889_RS05780

Subsystem: Cholesterol metabolism